Pentose phosphate pathway in Fusobacterium ulcerans
Subsystem of 861.5 (emmamglass/PATHGENN), a genome-scale metabolic model of Fusobacterium ulcerans. It holds 18 reactions and 31 genes.
The model file names no subsystems; reactions are grouped by the subsystem or pathway that their identifiers have in BiGG, VMH, KEGG or MetaCyc, so a group may be only a fragment of its pathway.
Gene identifiers with a prefix, such as ful:C4N20_09235, appear to be sequence matches in KEGG and can belong to other species.

1. 2-Dehydro-3-Deoxy-D-Gluconate-6-Phosphate D-Glyceraldehyde-3-Phosphate-Lyase (rxn03884_c), EC 4.1.2.-, 4.1.2.14
   2-Keto-3-deoxy-6-phosphogluconate ⇌ Glyceraldehyde3-phosphate + Pyruvate  (cytosol)
   Genes: ful:C4N20_09235 or ful:C4N20_11185 or ful:C4N20_08820

2. Transketolase (rxn34273_c), EC 2.2.1.1
   alpha-D-Ribose 5-phosphate + D-Xylulose5-phosphate ⇌ Sedoheptulose7-phosphate + Glyceraldehyde3-phosphate  (cytosol)
   Genes: ful:C4N20_05050 or ful:C4N20_05045 or apv:Apar_0129

3. D-Fructose 6-phosphate:D-glyceraldehyde-3-phosphate glycolaldehyde transferase (rxn27536_c), EC 2.2.1.1
   D-Xylulose5-phosphate + D-Erythrose4-phosphate ⇌ Glyceraldehyde3-phosphate + 6-O-phosphonato-beta-D-fructofuranose  (cytosol)
   Genes: ful:C4N20_05050 or ful:C4N20_05045 or apv:Apar_0129

4. 2-Deoxy-D-Ribose-5-Phosphate Acetaldehyde-Lyase (D-Glyceraldehyde-3-Phosphate-Forming) (rxn00784_c), EC 4.1.2.4
   deoxyribose-5-phosphate ⇌ Acetaldehyde + Glyceraldehyde3-phosphate  (cytosol)
   Genes: ful:C4N20_07565

5. D-Arabino-Hex-3-Ulose-6-Phosphate Isomerase (rxn16622_c), EC 5.3.1.27
   D-arabino-6-Phospho-hex-3-ulose ⇌ 6-O-phosphonato-beta-D-fructofuranose  (cytosol)
   Genes: iag:Igag_1421 or mett:CIT01_06195

6. Ribokinase (rxn33469_c), EC 2.7.1.15
   D-Ribose + ATP ⇌ ribose-5-phosphate + ADP + H+  (cytosol)
   Genes: mbj:KQ51_01759 or efe:EFER_0074 or phei:NCTC12003_01174 or mfl:Mfl642 or cfq:C2U38_13425 or ful:C4N20_12615

7. 5-phosphoribose pyrophosphorylase (rxn38273_c), EC 2.7.6.1
   ATP + ribose-5-phosphate ⇌ AMP + H+ + PRPP  (cytosol)
   Genes: ful:C4N20_09045

8. 5-phosphoribose isomerase (rxn38284_c), EC 5.3.1.6
   ribose-5-phosphate ⇌ D-Ribulose5-phosphate  (cytosol)
   Genes: pcay:FRD00_24375 or ful:C4N20_14870

9. Erythrose-4-Phosphate Epimerase (rxn28146_c), EC 5.1.3.1
   D-Ribulose5-phosphate ⇌ D-Xylulose5-phosphate  (cytosol)
   Genes: ful:C4N20_12060

10. Phosphogluconate Dehydrogenase (Decarboxylating) (rxn38009_c), EC 1.1.1.351, 1.1.1.44
   6-Phospho-D-gluconate + NADP ⇌ NADPH + CO2 + D-Ribulose5-phosphate  (cytosol)
   Genes: snu:SPNA45_01674

11. ATP:2-dehydro-3-deoxy-D-gluconate 6-phosphotransferase (rxn15220_c), EC 2.7.1.45
   2-keto-3-deoxygluconate + ATP ⇌ 2-Dehydro-3-deoxy-D-galactonate 6-phosphate + ADP + H+  (cytosol)
   Genes: ful:C4N20_11190 or llp:GH975_03455

12. Phosphoglucomutase (rxn34262_c), EC 5.4.2.2, 5.4.2.7
   Ribose 1-phosphate ⇌ alpha-D-Ribose 5-phosphate  (cytosol)
   Genes: ful:C4N20_10955 or ful:C4N20_07560 or ful:C4N20_11225 or scou:SCORR_v1c07590 or ful:C4N20_00660

13. D-Gluconate:Nadp+ 2-Oxidoreductase (rxn01277_c), EC 1.1.1.215
   GLCN + NADP ⇌ 2-Dehydro-D-gluconate + NADPH + H+  (cytosol)
   Genes: halu:HUG12_08345

14. 2-Deoxy-D-ribose 1-phosphate 1,5-phosphomutase (rxn01986_c), EC 5.4.2.7
   deoxyribose-1-phosphate ⇌ deoxyribose-5-phosphate  (cytosol)
   Genes: ful:C4N20_07560

15. Deoxyribokinase (rxn01987_c), EC 2.7.1.15
   deoxyribose-5-phosphate + ADP + H+ ⇌ Thyminose + ATP  (cytosol)
   Genes: mbj:KQ51_01759 or efe:EFER_0074 or phei:NCTC12003_01174 or mfl:Mfl642 or cfq:C2U38_13425 or ful:C4N20_12615

16. Gluconokinase (rxn34226_c), EC 2.7.1.12
   ATP + GLCN ⇌ ADP + H+ + 6-Phospho-D-gluconate  (cytosol)
   Genes: pstu:UIB01_10980

17. D-glucose:ubiquinone oxidoreductase (rxn15633_c), EC 1.1.5.2
   Q + ALPHA-D-GLUCOSE ⇌ Gluconolactone + QH2  (cytosol)
   Genes: cko:CKO_00439

18. ATP:(R)-glycerate 2-phosphotransferase (rxn27876_c), EC 2.7.1.-, 2.7.1.165, 2.7.1.31
   ATP + Glycerate ⇌ ADP + H+ + 2-Phospho-D-glycerate  (cytosol)
   Genes: ful:C4N20_03520

Genes: ful:C4N20_09235, ful:C4N20_11185, ful:C4N20_08820, mbj:KQ51_01759, efe:EFER_0074, phei:NCTC12003_01174, mfl:Mfl642, cfq:C2U38_13425, ful:C4N20_12615, ful:C4N20_11190, llp:GH975_03455, ful:C4N20_09045, ful:C4N20_12060, ful:C4N20_05050, ful:C4N20_05045, apv:Apar_0129, pcay:FRD00_24375, ful:C4N20_14870, snu:SPNA45_01674, ful:C4N20_10955, ful:C4N20_07560, ful:C4N20_11225, scou:SCORR_v1c07590, ful:C4N20_00660, halu:HUG12_08345, ful:C4N20_07565, iag:Igag_1421, mett:CIT01_06195, pstu:UIB01_10980, cko:CKO_00439, ful:C4N20_03520